One subsystem of Model Exported from COBRA Toolbox (emilpaulitz/PCM), a genome-scale metabolic model of Arabidopsis thaliana: 3 reactions and 1 gene.

1. NAD+:glycine ADP-D-ribosyltransferase (dehydroalanine-producing), EC 2.4.2.60
   NAD+ + Glycine + H+, proton + [Protein]-L-cysteine => 3 H2O, water + ADP-5-ethyl-4-methylthiazole-2-carboxylate + Nicotinamide + [Protein]-dehydroalanine  (chloroplast)
   Genes: THI1

2. R10711
   H2O, water + ADP-5-ethyl-4-methylthiazole-2-carboxylate <=> Adenosine 5-monophosphate + 2 H+, proton + 2-(2-Carboxy-4-methylthiazol-5-yl)ethyl phosphate  (chloroplast)
   Genes: THI1

3. unknown reaction; added to make thiamine phostphate biosynthesis possible
   H+, proton + Hydrosulfide + [Protein]-dehydroalanine => [Protein]-L-cysteine  (chloroplast)

Subsystem: MetaCyc:thiazole component of thiamine diphosphate biosynthesis III